Path2Models BMID000000142410: Cyanoamino acid metabolism
Organism: Corynebacterium glutamicum (strain ATCC 13032 / K051)
10 reactions and 5 genes.
The model assigns no subsystems; reactions are grouped by the KEGG pathway of their KEGG reaction, so a group may be only a fragment of its pathway. Arrows are two-way because the pipeline did not curate directions.

- (6R)-5,10-methylenetetrahydrofolate + H2O + glycine <-> L-serine + (6S)-5,6,7,8-tetrahydrofolate in the intracellular. 5,10-Methylenetetrahydrofolate:glycine hydroxymethyltransferase (EC 2.1.2.1), encoded by WA5_0954.
- H2O + gamma-Glutamyl-beta-cyanoalanine <-> H(+) + 3-cyano-L-alaninate + L-glutamate in the intracellular. (5-Glutamyl)-peptide:amino-acid 5-glutamyltransferase (EC 2.3.2.2), encoded by WA5_0916.
- H2O + gamma-glutamyl-beta-aminopropiononitrile <-> β-aminopropionitrile + L-glutamate in the intracellular. gamma-Glutamyl-beta-aminopropiononitrile amidohydrolase (EC 2.3.2.2), encoded by WA5_0916.
- H2O + linamarin <-> beta-D-glucose + 2-hydroxy-2-methylpropanenitrile in the intracellular. RXN-5341.c (EC 3.2.1.21), encoded by WA5_0311.
- beta-D-glucose + (2R)-2-hydroxy-2-methylbutanenitrile <-> lotaustralin + H2O in the intracellular. RXN-9674.c (EC 3.2.1.21), encoded by WA5_0311.
- H2O + dhurrin <-> beta-D-glucose + (S)-4-hydroxymandelonitrile in the intracellular. RXN-9588.c (EC 3.2.1.-, 3.2.1.21), encoded by WA5_0311.
- H2O + (R)-amygdalin <-> (R)-prunasin + D-glucopyranose in the intracellular. amygdalin beta-glucosidase (EC 3.2.1.117, 3.2.1.21), encoded by WA5_0311.
- H2O + (R)-prunasin <-> mandelonitrile + D-glucopyranose in the intracellular. (R)-Prunasin beta-D-glucohydrolase (EC 3.2.1.118, 3.2.1.21), encoded by WA5_0311.
- NH4(+) + L-aspartate(1-) <-> L-asparagine zwitterion + H2O in the intracellular. L-Asparagine amidohydrolase (EC 3.5.1.1, 3.5.1.38, 3.5.5.4), encoded by WA5_2062 or WA5_2116.
- H(+) + diphosphate(3-) + AMP + L-asparagine zwitterion <-> NH4(+) + ATP + L-aspartate(1-) in the intracellular. L-aspartate:ammonia ligase (AMP-forming) (EC 6.3.1.1, 6.3.5.4), encoded by WA5_2062 or WA5_2116.

Genes: WA5_2062, WA5_2116, WA5_0954, WA5_0916, WA5_0311